# Metabolic pathways - Pipistrellus kuhlii (Kuhl's pipistrelle) (part 12 of 14)
KEGG pathway pkl01100
Organism: Pipistrellus kuhlii (Kuhl's pipistrelle) (Eukaryotes > Animals > Mammals > Chiroptera)
Genes are placed on KEGG's reference pathway by orthology. The organism may not use every step.

Further reactions
* Glutathione disulfide <=> Glutathione. 2 Glutathione + NADP+ <=> Glutathione disulfide + NADPH + H+ (R00115, EC 1.8.1.7). Catalysed by glutathione reductase (NADPH): GSR (118730349).
* Glutathione <=> 5-Oxoproline + Cys-Gly. Glutathione <=> Cys-Gly + 5-Oxoproline (R11861, EC 4.3.2.7). Catalysed by glutathione-specific gamma-glutamylcyclotransferase: CHAC2 (118717355), CHAC1 (118723403).
* Glutathione disulfide <=> Glutathione. Hydrogen peroxide + 2 Glutathione <=> Glutathione disulfide + 2 H2O (R00274, EC 1.11.1.9). Catalysed by glutathione peroxidase: GPX8 (118703129), GPX3 (118711545), GPX1 (118715672), GPX2 (118716668), GPX7 (118724222).
* Glutathione disulfide <=> Glutathione. Insulin + 2 Glutathione <=> Reduced insulin + Glutathione disulfide (R02824, EC 1.8.4.2). Catalysed by protein-disulfide reductase (glutathione): TXNDC12 (118724216).
* Glutathione disulfide <=> Glutathione. Lipid hydroperoxide + 2 Glutathione <=> Lipid + Glutathione disulfide + 2 H2O (R03167, EC 1.11.1.12). Catalysed by phospholipid-hydroperoxide glutathione peroxidase: GPX4 (118711787).
* Glutathione disulfide <=> Glutathione. Protein dithiol + Glutathione disulfide <=> Protein disulfide + 2 Glutathione (R03915, EC 1.8.4.2). Catalysed by protein-disulfide reductase (glutathione): TXNDC12.
* Glutathione disulfide <=> Glutathione. 2 Glutathione + ROOH <=> Glutathione disulfide + H2O + ROH (R12578, EC 1.11.1.27). Catalysed by peroxiredoxin 6: PRDX6.
* Lc4Cer <=> 3'-isoLM1. CMP-N-acetylneuraminate + Lc4Cer <=> CMP + 3'-isoLM1 (R06153, EC 2.4.3.6). Catalysed by N-acetyllactosaminide alpha-2,3-sialyltransferase (sialyltransferase 6): ST3GAL3 (118723806); beta-galactoside alpha-2,3-sialyltransferase (sialyltransferase 4C): 118725634.
* Lc4Cer <=> IV2Fuc-Lc4Cer. GDP-L-fucose + Lc4Cer <=> GDP + IV2Fuc-Lc4Cer (R06156, EC 2.4.1.69). Catalysed by galactoside 2-L-fucosyltransferase 1/2: FUT2 (118712167), FUT1 (118712169), 118712177.
* IV2Fuc-Lc4Cer <=> Type IB glycolipid. UDP-D-galactose + IV2Fuc-Lc4Cer <=> UDP + Type IB glycolipid (R06168, EC 2.4.1.37). Catalysed by histo-blood group ABO system transferase: 118708875, ABO (118708888).
* (Gal)3 (Glc)1 (GlcNAc)1 (Cer)1 <=> Type IB glycolipid. GDP-L-fucose + G00038 <=> GDP + Type IB glycolipid (R06170, EC 2.4.1.69). Catalysed by galactoside 2-L-fucosyltransferase 1/2: FUT2, FUT1, 118712177.
* Paragloboside <=> nLc5Cer. UDP-N-acetyl-D-glucosamine + Paragloboside <=> UDP + nLc5Cer (R05975, EC 2.4.1.149). Catalysed by N-acetyllactosaminide beta-1,3-N-acetylglucosaminyltransferase: B3GNT2 (118717415); beta-1,3-N-acetylglucosaminyltransferase 3: 118722609, B3GNT3 (118725871); beta-1,3-N-acetylglucosaminyltransferase 4: B3GNT4 (118725649).
* nLc5Cer <=> nLc6Cer. UDP-D-galactose + nLc5Cer <=> UDP + nLc6Cer (R06033, EC 2.4.1.-). Catalysed by beta-1,4-galactosyltransferase 1: B4GALT1; beta-1,4-galactosyltransferase 3: B4GALT3; beta-1,4-galactosyltransferase 4: B4GALT4.
* nLc6Cer <=> (Gal)3 (Glc)1 (GlcNAc)3 (Cer)1. UDP-N-acetyl-D-glucosamine + nLc6Cer <=> UDP + G00077 (R06189, EC 2.4.1.150). Catalysed by N-acetyllactosaminide beta-1,6-N-acetylglucosaminyltransferase: 118724427, 118724428.
* IV3Gala-nLc4-Cer <=> Type II B antigen. GDP-L-fucose + IV3Gala-nLc4-Cer <=> GDP + Type II B antigen (R06027, EC 2.4.1.-). Catalysed by galactoside 2-L-fucosyltransferase 1/2: FUT2, FUT1, 118712177.
* Paragloboside <=> IV2Fuc-nLc4Cer. GDP-L-fucose + Paragloboside <=> GDP + IV2Fuc-nLc4Cer (R06024, EC 2.4.1.69). Catalysed by galactoside 2-L-fucosyltransferase 1/2: FUT2, FUT1, 118712177.
* IV2Fuc-nLc4Cer <=> Type II B antigen. UDP-D-galactose + IV2Fuc-nLc4Cer <=> UDP + Type II B antigen (R06029, EC 2.4.1.37). Catalysed by histo-blood group ABO system transferase: 118708875, ABO.
* IV2Fuc-nLc4Cer <=> III3,IV2Fuc-nLc4Cer. GDP-L-fucose + IV2Fuc-nLc4Cer <=> GDP + III3,IV2Fuc-nLc4Cer (R06095, EC 2.4.1.152, 2.4.1.-). Catalysed by 4-galactosyl-N-acetylglucosaminide 3-alpha-L-fucosyltransferase: FUT9 (118705973); galactoside alpha-1,3-fucosyltransferase 4: FUT4 (118713767).
* Paragloboside <=> III3Fuc-nLc4Cer. GDP-L-fucose + Paragloboside <=> GDP + III3Fuc-nLc4Cer (R06025, EC 2.4.1.152, 2.4.1.-). Catalysed by 4-galactosyl-N-acetylglucosaminide 3-alpha-L-fucosyltransferase: FUT9; galactoside alpha-1,3-fucosyltransferase 4: FUT4.
* Paragloboside <=> IV4Gala-nLc4-Cer. UDP-D-galactose + Paragloboside <=> UDP + IV4Gala-nLc4-Cer (R11375, EC 2.4.1.228). Catalysed by lactosylceramide 4-alpha-galactosyltransferase: A4GALT.
* Paragloboside <=> PX2. UDP-N-acetyl-D-galactosamine + Paragloboside <=> UDP + PX2 (R11378, EC 2.4.1.79). Catalysed by galactosylgalactosylglucosylceramide beta-D-acetylgalactosaminyltransferase: B3GALNT1.
* Dolichyl diphosphate <=> Dolichyl phosphate. Dolichyl diphosphate + H2O <=> Dolichyl phosphate + Orthophosphate (R01004, EC 3.6.1.43). Catalysed by dolichyldiphosphatase: DOLPP1 (118706706).
* Peptide <=> L-Proline. Peptide + H2O <=> L-Proline + Peptide (R00135, EC 3.4.11.5). Catalysed by cytosol aminopeptidase: LAP3, 118729503.
* Pyridoxal <=> Pyridoxal phosphate. Pyridoxal phosphate + H2O <=> Pyridoxal + Orthophosphate (R00173, EC 3.1.3.74). Catalysed by pyridoxal phosphatase: PDXP, 118728786; pyridoxal phosphate phosphatase PHOSPHO2: PHOSPHO2.
* P1,P3-Bis(5'-adenosyl) triphosphate <=> ADP. P1,P3-Bis(5'-adenosyl) triphosphate + H2O <=> ADP + AMP (R00187, EC 3.6.1.29). Catalysed by bis(5'-adenosyl)-triphosphatase: FHIT (118725308); ectonucleotide pyrophosphatase/phosphodiesterase family member 4: ENPP4 (118705964).
* 4-Hydroxy-2-oxoglutarate <=> Glyoxylate. 4-Hydroxy-2-oxoglutarate <=> Pyruvate + Glyoxylate (R00470, EC 4.1.3.16). Catalysed by 4-hydroxy-2-oxoglutarate aldolase: HOGA1.
* L-Asparagine <=> L-Aspartate. L-Asparagine + H2O <=> L-Aspartate + Ammonia (R00485, EC 3.5.1.1). Catalysed by L-asparaginase / beta-aspartyl-peptidase: 118707048, ASRGL1 (118707207).
* L-Asparagine <=> L-Aspartate. ATP + L-Aspartate + L-Glutamine + H2O <=> AMP + Diphosphate + L-Asparagine + L-Glutamate (R00578, EC 6.3.5.4). Catalysed by asparagine synthase (glutamine-hydrolysing): ASNS (118714262).
* ITP <=> IDP. ITP + H2O <=> IDP + Orthophosphate (R00719, EC 3.6.1.5). Catalysed by apyrase: ENTPD8, ENTPD3, ENTPD1.
* IDP <=> IMP. IDP + H2O <=> IMP + Orthophosphate (R00961, EC 3.6.1.5, 3.6.1.6, 3.6.1.64). Catalysed by apyrase: ENTPD8, ENTPD3, ENTPD1; ectonucleoside triphosphate diphosphohydrolase 5/6: ENTPD6, ENTPD5; soluble calcium-activated nucleotidase 1: CANT1; ectonucleoside triphosphate diphosphohydrolase 4: ENTPD4; U8 snoRNA-decapping enzyme: NUDT16 (118715349).
* ITP <=> IMP. ITP + H2O <=> IMP + Diphosphate (R00720, EC 3.6.1.66). Catalysed by XTP/dITP diphosphohydrolase: ITPA.
* ITP <=> IDP. ATP + IDP <=> ADP + ITP (R00722, EC 2.7.4.6). Catalysed by nucleoside-diphosphate kinase: NME3, NME6, NME7, NME2, 118726286, 118728875, NME4; adenylate/nucleoside-diphosphate kinase: AK9.
* Ethanol <=> Acetaldehyde. Ethanol + NADP+ <=> Acetaldehyde + NADPH + H+ (R00746, EC 1.1.1.2). Catalysed by alcohol dehydrogenase (NADP+): AKR1A1.
* Ethanol <=> Acetaldehyde. Ethanol + NAD+ <=> Acetaldehyde + NADH + H+ (R00754, EC 1.1.1.1). Catalysed by S-(hydroxymethyl)glutathione dehydrogenase / alcohol dehydrogenase: 118703748, 118724133; alcohol dehydrogenase 1/7: ADH7, 118703697, 118703728; alcohol dehydrogenase 6: 118703718; alcohol dehydrogenase 4: 118703735, 118721620.
* D-Sorbitol <=> D-Fructose. D-Sorbitol + NAD+ <=> D-Fructose + NADH + H+ (R00875, EC 1.1.1.14). Catalysed by L-iditol 2-dehydrogenase: SORD.
* beta-Alanyl-L-arginine <=> beta-Alanine. ATP + L-Arginine + beta-Alanine <=> ADP + Orthophosphate + beta-Alanyl-L-arginine (R00912, EC 6.3.2.11). Catalysed by carnosine synthase: CARNS1.
* P1,P4-Bis(5'-uridyl) tetraphosphate <=> UTP. P1,P4-Bis(5'-uridyl) tetraphosphate + H2O <=> UTP + UMP (R00969, EC 3.6.1.17). Catalysed by bis(5'-nucleosidyl)-tetraphosphatase: NUDT2.
* Dolichyl phosphate D-mannose <=> GDP-mannose + Dolichyl phosphate. GDP-mannose + Dolichyl phosphate <=> GDP + Dolichyl phosphate D-mannose (R01009, EC 2.4.1.83). Catalysed by dolichol-phosphate mannosyltransferase: DPM1 (118708160), 118713386; dolichol phosphate-mannose biosynthesis regulatory protein: DPM2; dolichol-phosphate mannosyltransferase subunit 3: DPM3 (118721641).
* D-Ribose <=> D-Ribose 5-phosphate. ATP + D-Ribose <=> ADP + D-Ribose 5-phosphate (R01051, EC 2.7.1.15). Catalysed by ribokinase: RBKS (118717166).
* ADP-ribose <=> D-Ribose 5-phosphate. ADP-ribose + H2O <=> AMP + D-Ribose 5-phosphate (R01054, EC 3.6.1.13, 3.6.1.53). Catalysed by manganese-dependent ADP-ribose/CDP-alcohol diphosphatase: ADPRM (118726904); ADP-ribose diphosphatase / 8-oxo-dGDP phosphatase / ADP-D-ribose pyrophosphorylase: NUDT5 (118727251); ADP-ribose diphosphatase: NUDT9 (118729260).
* Histamine <=> L-Histidine. L-Histidine <=> Histamine + CO2 (R01167, EC 4.1.1.22). Catalysed by histidine decarboxylase: HDC (118721476).
* P1,P4-Bis(5'-guanosyl) tetraphosphate <=> GTP. P1,P4-Bis(5'-guanosyl) tetraphosphate + H2O <=> GTP + GMP (R01232, EC 3.6.1.17). Catalysed by bis(5'-nucleosidyl)-tetraphosphatase: NUDT2.
* 2-Oxosuccinamate <=> Oxaloacetate. 2-Oxosuccinamate + H2O <=> Oxaloacetate + Ammonia (R00348, EC 3.5.1.3). Catalysed by omega-amidase: NIT2.
* Acyl-[acyl-carrier protein] <=> trans-2,3-Dehydroacyl-[acyl-carrier protein]. Acyl-[acyl-carrier protein] + NADP+ <=> trans-2,3-Dehydroacyl-[acyl-carrier protein] + NADPH + H+ (R01404, EC 1.3.1.-). Catalysed by fatty acid synthase, animal type: FASN; mitochondrial enoyl-[acyl-carrier protein] reductase / trans-2-enoyl-CoA reductase: MECR.
* D-Xylose <=> D-Xylonolactone. D-Xylose + NADP+ <=> D-Xylonolactone + NADPH + H+ (R01430, EC 1.1.1.179). Catalysed by dihydrodiol dehydrogenase / D-xylose 1-dehydrogenase (NADP): DHDH (118712170).
* D-Xylose <=> Xylitol. Xylitol + NADP+ <=> D-Xylose + NADPH + H+ (R01431, EC 1.1.1.21). Catalysed by aldehyde reductase: AKR1B1.
* Cob(I)alamin <=> Cobamide coenzyme. ATP + Cob(I)alamin <=> Triphosphate + Cobamide coenzyme (R01492, EC 2.5.1.17). Catalysed by cob(I)alamin adenosyltransferase: MMAB.
* Deoxycytidine <=> dCMP. dCMP + H2O <=> Deoxycytidine + Orthophosphate (R01664, EC 3.1.3.5, 3.1.3.89). Catalysed by 5'-nucleotidase: NT5C, 118717066, NT5C2, NT5C1A; 5'-deoxynucleotidase: HDDC2, 118730742; 5'-nucleotidase: NT5E.
* Deoxycytidine <=> dCMP. ATP + Deoxycytidine <=> ADP + dCMP (R01666, EC 2.7.1.74). Catalysed by deoxycitidine/deoxyadenosine/deoxyguanosine kinase: DCK.
* Butanoic acid <=> Butanoyl-CoA. ATP + Butanoic acid + CoA <=> AMP + Diphosphate + Butanoyl-CoA (R01176, EC 6.2.1.2). Catalysed by medium-chain acyl-CoA synthetase: 118731488, 118731509; medium-chain acyl-CoA ligase / lipoate-activating enzyme: 118704871, 118704872, 118704873.
* Pyridoxal <=> 4-Pyridoxate. Pyridoxal + Oxygen + H2O <=> 4-Pyridoxate + Hydrogen peroxide (R01709, EC 1.2.3.1). Catalysed by aldehyde oxidase: 118709128, 118709266.
* Pyridoxal <=> Pyridoxamine. Pyridoxamine + H2O + Oxygen <=> Pyridoxal + Ammonia + Hydrogen peroxide (R01710, EC 1.4.3.5). Catalysed by pyridoxamine 5'-phosphate oxidase: 118721893, PNPO.
* Pyridoxal <=> Pyridoxine. Pyridoxine + Oxygen <=> Pyridoxal + Hydrogen peroxide (R01711, EC 1.4.3.5). Catalysed by pyridoxamine 5'-phosphate oxidase: 118721893, PNPO.
* (R)-S-Lactoylglutathione <=> (R)-Lactate. (R)-S-Lactoylglutathione + H2O <=> Glutathione + (R)-Lactate (R01736, EC 3.1.2.6). Catalysed by hydroxyacylglutathione hydrolase: HAGH (118703876).
* D-Sorbitol <=> alpha-D-Glucose. D-Sorbitol + NADP+ <=> alpha-D-Glucose + NADPH + H+ (R01787, EC 1.1.1.21). Catalysed by aldehyde reductase: AKR1B1.
* Sedoheptulose <=> Sedoheptulose 7-phosphate. ATP + Sedoheptulose <=> ADP + Sedoheptulose 7-phosphate (R01844, EC 2.7.1.14). Catalysed by sedoheptulokinase: SHPK (118721083).
* D-Glucosamine <=> D-Glucosamine 6-phosphate. ATP + D-Glucosamine <=> ADP + D-Glucosamine 6-phosphate (R01961, EC 2.7.1.1). Catalysed by hexokinase: HK3, HK2, HKDC1, HK1.
* Histamine <=> Imidazole-4-acetaldehyde. Histamine + Oxygen + H2O <=> Imidazole-4-acetaldehyde + Ammonia + Hydrogen peroxide (R02150, EC 1.4.3.22). Catalysed by diamine oxidase: 118704793, 118704794.
* Imidazole-4-acetaldehyde <=> Imidazole-4-acetate. Imidazole-4-acetaldehyde + NAD+ + H2O <=> Imidazole-4-acetate + NADH + H+ (R04065, EC 1.2.1.3). Catalysed by aldehyde dehydrogenase (NAD+): ALDH16A1, 118715078, ALDH1B1, ALDH2, ALDH3A2; aldehyde dehydrogenase family 9 member A1: ALDH9A1; aldehyde dehydrogenase family 7 member A1: ALDH7A1.
* Histamine <=> N-Methylhistamine. S-Adenosyl-L-methionine + Histamine <=> S-Adenosyl-L-homocysteine + N-Methylhistamine (R02155, EC 2.1.1.8). Catalysed by histamine N-methyltransferase: HNMT (118709789).
* N-Methylhistamine <=> Methylimidazole acetaldehyde. N-Methylhistamine + H2O + Oxygen <=> Methylimidazole acetaldehyde + Ammonia + Hydrogen peroxide (R04674, EC 1.4.3.22, 1.4.3.4). Catalysed by monoamine oxidase: MAOA, MAOB; diamine oxidase: 118704793, 118704794.
* Methylimidazole acetaldehyde <=> Methylimidazoleacetic acid. Methylimidazole acetaldehyde + NAD+ + H2O <=> Methylimidazoleacetic acid + NADH + H+ (R04996, EC 1.2.1.5). Catalysed by aldehyde dehydrogenase (NAD(P)+): 118706852, 118706853, ALDH3A1.
* 5alpha-Pregnane-3,20-dione <=> Progesterone. 5alpha-Pregnane-3,20-dione + NADP+ <=> Progesterone + NADPH + H+ (R02208, EC 1.3.1.22). Catalysed by 3-oxo-5-alpha-steroid 4-dehydrogenase 1: SRD5A1; 3-oxo-5-alpha-steroid 4-dehydrogenase 2: SRD5A2; 3-oxo-5-alpha-steroid 4-dehydrogenase 3 / polyprenol reductase: SRD5A3.
* Prostaglandin H2 <=> Prostaglandin G2. Prostaglandin H2 + Acceptor + H2O <=> Prostaglandin G2 + Reduced acceptor (R00073, EC 1.14.99.1). Catalysed by prostaglandin-endoperoxide synthase 1: PTGS1 (118716130); prostaglandin-endoperoxide synthase 2: PTGS2 (118721470).
* Prostaglandin G2 <=> Arachidonate. Arachidonate + 2 Oxygen <=> Prostaglandin G2 (R01590, EC 1.14.99.1). Catalysed by prostaglandin-endoperoxide synthase 1: PTGS1; prostaglandin-endoperoxide synthase 2: PTGS2.
* Arachidonate <=> Phosphatidylcholine. Phosphatidylcholine + H2O <=> 1-Acyl-sn-glycero-3-phosphocholine + Arachidonate (R01317, EC 3.1.1.4). Catalysed by secretory phospholipase A2: PLA2G12A, 118703690, PLA2G12B, PLA2G2E, PLA2G2A, PLA2G5, PLA2G2F, PLA2G2D, PLA2G2C, PLA2G3, PLA2G1B; phospholipase B1, membrane-associated: PLB1; cytosolic phospholipase A2: PLA2G4A, PLA2G4F, PLA2G4D, PLA2G4E, PLA2G4B; calcium-independent phospholipase A2: PLA2G6; HRAS-like suppressor 3: 118704694, 118707301, 118707302.
* Arachidonate <=> 12(S)-HPETE. Arachidonate + Oxygen <=> 12(S)-HPETE (R01596, EC 1.13.11.31). Catalysed by arachidonate 12-lipoxygenase: ALOX12 (118726716), 118726717, 118726718, 118726720, 118726721, 118727040, 118727041, 118727042.
* 12(S)-HPETE <=> Hepoxilin A3 (R07039, EC 5.4.4.7). Catalysed by hydroperoxy icosatetraenoate dehydratase/isomerase: 118726788.
* 12(S)-HPETE <=> Hepoxilin B3 (R07040, EC 5.4.4.7). Catalysed by hydroperoxy icosatetraenoate dehydratase/isomerase: 118726788.
* Arachidonate <=> 12(R)-HPETE. Arachidonate + Oxygen <=> 12(R)-HPETE (R07038, EC 1.13.11.-). Catalysed by arachidonate 12-lipoxygenase (R-type): 118726789.
* Arachidonate <=> 14,15-EET. Arachidonate + Oxygen + NADPH + H+ <=> 14,15-EET + NADP+ + H2O (R07048, EC 1.14.14.1). Catalysed by cytochrome P450 family 2 subfamily B: 118702365; cytochrome P450 family 2 subfamily C: 118719320, 118719322, 118719385; cytochrome P450 family 2 subfamily J: 118723974, 118723975.
* 14,15-EET <=> 14,15-DHET. 14,15-EET + H2O <=> 14,15-DHET (R07108, EC 3.3.2.10). Catalysed by soluble epoxide hydrolase / lipid-phosphate phosphatase: EPHX2.
* Arachidonate <=> 11,12-EET. Arachidonate + Oxygen + NADPH + H+ <=> 11,12-EET + NADP+ + H2O (R07050, EC 1.14.14.1). Catalysed by cytochrome P450 family 2 subfamily B: 118702365; cytochrome P450 family 2 subfamily C: 118719320, 118719322, 118719385; cytochrome P450 family 2 subfamily J: 118723974, 118723975; long-chain fatty acid omega-monooxygenase: 118724854, 118724860.
* 11,12-EET <=> 11,12-DHET. 11,12-EET + H2O <=> 11,12-DHET (R07109, EC 3.3.2.10). Catalysed by soluble epoxide hydrolase / lipid-phosphate phosphatase: EPHX2.
* Arachidonate <=> 8,9-EET. Arachidonate + Oxygen + NADPH + H+ <=> 8,9-EET + NADP+ + H2O (R07051, EC 1.14.14.1). Catalysed by cytochrome P450 family 2 subfamily B: 118702365; cytochrome P450 family 2 subfamily C: 118719320, 118719322, 118719385; cytochrome P450 family 2 subfamily J: 118723974, 118723975.
* 8,9-EET <=> 8,9-DHET. 8,9-EET + H2O <=> 8,9-DHET (R07110, EC 3.3.2.10). Catalysed by soluble epoxide hydrolase / lipid-phosphate phosphatase: EPHX2.
* Arachidonate <=> 5,6-EET. Arachidonate + Oxygen + NADPH + H+ <=> 5,6-EET + NADP+ + H2O (R07052, EC 1.14.14.1). Catalysed by cytochrome P450 family 2 subfamily B: 118702365; cytochrome P450 family 2 subfamily C: 118719320, 118719322, 118719385; cytochrome P450 family 2 subfamily J: 118723974, 118723975.
* 5,6-EET <=> 5,6-DHET. 5,6-EET + H2O <=> 5,6-DHET (R07111, EC 3.3.2.10). Catalysed by soluble epoxide hydrolase / lipid-phosphate phosphatase: EPHX2.
* Prostaglandin H2 <=> Prostaglandin I2 (R02267, EC 5.3.99.4). Catalysed by prostacyclin synthase: PTGIS (118707885).
* Prostaglandin D2 <=> Prostaglandin H2. Prostaglandin H2 <=> Prostaglandin D2 (R02266, EC 5.3.99.2). Catalysed by prostaglandin-H2 D-isomerase: PTGDS (118707098), 118707100; prostaglandin-H2 D-isomerase / glutathione transferase: HPGDS.
* Thromboxane A2 <=> Prostaglandin H2. Prostaglandin H2 <=> Thromboxane A2 (R02268, EC 5.3.99.5). Catalysed by thromboxane-A synthase: TBXAS1 (118713702).
* Nicotinamide-beta-riboside <=> Nicotinamide. Nicotinamide-beta-riboside + Orthophosphate <=> Nicotinamide + alpha-D-Ribose 1-phosphate (R02294, EC 2.4.2.1). Catalysed by purine-nucleoside phosphorylase: PNP.
* Nicotinamide-beta-riboside <=> Nicotinamide D-ribonucleotide. Nicotinamide D-ribonucleotide + H2O <=> Nicotinamide-beta-riboside + Orthophosphate (R02323, EC 3.1.3.5). Catalysed by 5'-nucleotidase: NT5C, 118717066, NT5C2, NT5C1A; 5'-nucleotidase: NT5E.
* Nicotinamide D-ribonucleotide <=> NAD+. NAD+ + H2O <=> AMP + Nicotinamide D-ribonucleotide (R00103, EC 3.6.1.22, 3.6.1.9). Catalysed by ectonucleotide pyrophosphatase/phosphodiesterase family member 1/3: ENPP1, ENPP3; NAD+ diphosphatase: NUDT12, NUDT13.
* Nicotinamide D-ribonucleotide <=> NAD+. ATP + Nicotinamide D-ribonucleotide <=> Diphosphate + NAD+ (R00137, EC 2.7.7.1, 2.7.7.18). Catalysed by nicotinamide mononucleotide adenylyltransferase: NMNAT3, NMNAT2, NMNAT1.
* Nicotinamide D-ribonucleotide <=> Nicotinamide. Nicotinamide D-ribonucleotide + Diphosphate <=> Nicotinamide + 5-Phospho-alpha-D-ribose 1-diphosphate (R01271, EC 2.4.2.12). Catalysed by nicotinamide phosphoribosyltransferase: NAMPT (118714405).
* Nicotinamide-beta-riboside <=> Nicotinamide D-ribonucleotide. ATP + Nicotinamide-beta-riboside <=> ADP + Nicotinamide D-ribonucleotide (R02324, EC 2.7.1.22). Catalysed by nicotinamide/nicotinate riboside kinase: NMRK1, NMRK2.
* Bilirubin <=> Bilirubin beta-diglucuronide. 2 UDP-glucuronate + Bilirubin <=> 2 UDP + Bilirubin beta-diglucuronide (R02389, EC 2.4.1.17). Catalysed by glucuronosyltransferase: 118705701, 118705721, 118705732, 118705753, UGT1A1, 118709114, 118709115, 118709116.
* Bilirubin <=> Biliverdin. Bilirubin + NAD+ <=> Biliverdin + NADH + H+ (R02391, EC 1.3.1.24). Catalysed by biliverdin reductase: BLVRA (118711468); biliverdin reductase / flavin reductase: BLVRB (118702235).
* Bilirubin <=> Biliverdin. Bilirubin + NADP+ <=> Biliverdin + NADPH + H+ (R02393, EC 1.3.1.24). Catalysed by biliverdin reductase: BLVRA; biliverdin reductase / flavin reductase: BLVRB.
* Cysteamine <=> Hypotaurine. Cysteamine + Oxygen <=> Hypotaurine (R02467, EC 1.13.11.19). Catalysed by cysteamine dioxygenase: ADO (118719207).
* Deoxycytidine <=> Deoxyuridine. Deoxycytidine + H2O <=> Deoxyuridine + Ammonia (R02485, EC 3.5.4.5). Catalysed by cytidine deaminase: CDA, 118724581; cytidine deaminase: CDADC1.
* Deoxyuridine <=> dUMP. ATP + Deoxyuridine <=> ADP + dUMP (R02099, EC 2.7.1.21). Catalysed by thymidine kinase: TK1, TK2.
* Deoxyuridine <=> dUMP. dUMP + H2O <=> Deoxyuridine + Orthophosphate (R02102, EC 3.1.3.5, 3.1.3.89). Catalysed by 5'-nucleotidase: NT5C, 118717066, NT5C2, NT5C1A; 5'-deoxynucleotidase: HDDC2, 118730742; 5'-nucleotidase: NT5E.
* Deoxyuridine <=> Uracil. Deoxyuridine + Orthophosphate <=> Uracil + 2-Deoxy-D-ribose 1-phosphate (R02484, EC 2.4.2.3, 2.4.2.4, 2.4.2.1). Catalysed by uridine phosphorylase: UPP2, UPP1; thymidine phosphorylase: TYMP; purine-nucleoside phosphorylase: PNP.
* (R)-Lactaldehyde <=> Methylglyoxal. (R)-Lactaldehyde + NAD+ <=> Methylglyoxal + NADH + H+ (R02527, EC 1.1.1.79). Catalysed by glyoxylate/hydroxypyruvate reductase: GRHPR.
* (R)-S-Lactoylglutathione <=> Methylglyoxal. (R)-S-Lactoylglutathione <=> Glutathione + Methylglyoxal (R02530, EC 4.4.1.5). Catalysed by lactoylglutathione lyase: GLO1 (118705549).
* Prostaglandin F2alpha <=> Prostaglandin E2. Prostaglandin F2alpha + NADP+ <=> Prostaglandin E2 + NADPH + H+ (R02581, EC 1.1.1.184, 1.1.1.189). Catalysed by carbonyl reductase 1: 118723440, 118723441; carbonyl reductase 3: 118724879.
* Prostaglandin E2 <=> Prostaglandin H2. Prostaglandin H2 <=> Prostaglandin E2 (R02265, EC 5.3.99.3). Catalysed by microsomal prostaglandin-E synthase 2: PTGES2 (118706669); microsomal prostaglandin-E synthase 1: PTGES (118706681), 118731381; cytosolic prostaglandin-E synthase: PTGES3 (118729834).
* N-Trimethyl-2-aminoethylphosphonate <=> CMP-N-trimethyl-2-aminoethylphosphonate. CTP + N-Trimethyl-2-aminoethylphosphonate <=> Diphosphate + CMP-N-trimethyl-2-aminoethylphosphonate (R02590, EC 2.7.7.15). Catalysed by choline-phosphate cytidylyltransferase: PCYT1B, PCYT1A.
* CMP-N-trimethyl-2-aminoethylphosphonate <=> Diacylglyceryl-N-trimethyl-2-aminoethylphosphonate. CMP-N-trimethyl-2-aminoethylphosphonate + 1,2-Diacyl-sn-glycerol <=> CMP + Diacylglyceryl-N-trimethyl-2-aminoethylphosphonate (R04922, EC 2.7.8.2). Catalysed by diacylglycerol cholinephosphotransferase: CHPT1; choline/ethanolamine phosphotransferase: CEPT1.
* beta-D-Fructose 2,6-bisphosphate <=> beta-D-Fructose 6-phosphate. beta-D-Fructose 2,6-bisphosphate + H2O <=> beta-D-Fructose 6-phosphate + Orthophosphate (R02731, EC 3.1.3.46). Catalysed by 6-phosphofructo-2-kinase / fructose-2,6-biphosphatase 3: PFKFB3 (118732108); fructose-2,6-bisphosphatase: TIGAR (118729466).
* beta-D-Fructose 6-phosphate <=> alpha-D-Glucose 6-phosphate. alpha-D-Glucose 6-phosphate <=> beta-D-Fructose 6-phosphate (R02740, EC 5.3.1.9). Catalysed by glucose-6-phosphate isomerase: GPI.
* 2-Deoxy-D-ribose 1-phosphate <=> 2-Deoxy-D-ribose 5-phosphate (R02749, EC 5.4.2.7). Catalysed by phosphoglucomutase / phosphopentomutase: PGM2.
* 2-Deoxy-D-ribose 5-phosphate <=> D-Glyceraldehyde 3-phosphate. 2-Deoxy-D-ribose 5-phosphate <=> D-Glyceraldehyde 3-phosphate + Acetaldehyde (R01066, EC 4.1.2.4). Catalysed by deoxyribose-phosphate aldolase: DERA (118728664).
* 2-Deoxy-D-ribose 5-phosphate <=> Deoxyribose. 2-Deoxy-D-ribose 5-phosphate + ADP <=> Deoxyribose + ATP (R02750, EC 2.7.1.15). Catalysed by ribokinase: RBKS.
* 3-Oxoacyl-[acyl-carrier protein] <=> (3R)-3-Hydroxyacyl-[acyl-carrier protein]. (3R)-3-Hydroxyacyl-[acyl-carrier protein] + NADP+ <=> 3-Oxoacyl-[acyl-carrier protein] + NADPH + H+ (R02767, EC 1.1.1.-). Catalysed by carbonyl reductase 4 / 3-oxoacyl-[acyl-carrier protein] reductase beta subunit: CBR4.
* (3R)-3-Hydroxyacyl-[acyl-carrier protein] <=> trans-2,3-Dehydroacyl-[acyl-carrier protein]. (3R)-3-Hydroxyacyl-[acyl-carrier protein] <=> trans-2,3-Dehydroacyl-[acyl-carrier protein] + H2O (R10208, EC 4.2.1.-). Catalysed by 3-hydroxyacyl-thioester dehydratase, animal type: HTD2.
* P1,P4-Bis(5'-xanthosyl) tetraphosphate <=> XTP. P1,P4-Bis(5'-xanthosyl) tetraphosphate + H2O <=> XTP + Xanthosine 5'-phosphate (R02805, EC 3.6.1.17). Catalysed by bis(5'-nucleosidyl)-tetraphosphatase: NUDT2.
* XTP <=> Xanthosine 5'-phosphate. XTP + H2O <=> Xanthosine 5'-phosphate + Diphosphate (R02720, EC 3.6.1.66). Catalysed by XTP/dITP diphosphohydrolase: ITPA.
* 21-Deoxycortisol <=> Cortisol. 21-Deoxycortisol + [Reduced NADPH---hemoprotein reductase] + Oxygen <=> Cortisol + [Oxidized NADPH---hemoprotein reductase] + H2O (R02838, EC 1.14.14.16). Catalysed by steroid 21-monooxygenase: 118705357.
* 5-Hydroxyindoleacetaldehyde <=> Serotonin. Serotonin + H2O + Oxygen <=> 5-Hydroxyindoleacetaldehyde + Ammonia + Hydrogen peroxide (R02908, EC 1.4.3.4). Catalysed by monoamine oxidase: MAOA, MAOB.
* Pantetheine <=> Pantetheine 4'-phosphate. ATP + Pantetheine <=> ADP + Pantetheine 4'-phosphate (R02971, EC 2.7.1.33). Catalysed by type II pantothenate kinase: PANK2, PANK3, PANK1.
* Pantetheine <=> Pantothenate. Pantetheine + H2O <=> Pantothenate + Cysteamine (R02973, EC 3.5.1.92). Catalysed by pantetheine hydrolase: VNN1 (118706142), 118706143, 118706144.
* Leukotriene B4 <=> Leukotriene A4. Leukotriene A4 + H2O <=> Leukotriene B4 (R03057, EC 3.3.2.6). Catalysed by leukotriene-A4 hydrolase: LTA4H (118730654).
* Leukotriene A4 <=> 5(S)-HPETE. 5(S)-HPETE <=> Leukotriene A4 + H2O (R03058, EC 1.13.11.34). Catalysed by arachidonate 5-lipoxygenase: ALOX5 (118732103).
* 5(S)-HPETE <=> Arachidonate. Arachidonate + Oxygen <=> 5(S)-HPETE (R01595, EC 1.13.11.34). Catalysed by arachidonate 5-lipoxygenase: ALOX5.
* 5(S)-HPETE <=> 5(S)-HETE. 2 Glutathione + 5(S)-HPETE <=> Glutathione disulfide + 5(S)-HETE + H2O (R07034, EC 1.11.1.12). Catalysed by phospholipid-hydroperoxide glutathione peroxidase: GPX4.
* Leukotriene C4 <=> Leukotriene A4. Leukotriene A4 + Glutathione <=> Leukotriene C4 (R03059, EC 4.4.1.20). Catalysed by leukotriene-C4 synthase: LTC4S (118725943).
* 3-Mercaptolactate <=> Mercaptopyruvate. 3-Mercaptolactate + NAD+ <=> Mercaptopyruvate + NADH + H+ (R03104, EC 1.1.1.27). Catalysed by L-lactate dehydrogenase: 118705805, 118712723, 118712724, 118724041, 118725540, LDHB.
* N-Formyl-L-aspartate <=> L-Aspartate. N-Formyl-L-aspartate + H2O <=> Formate + L-Aspartate (R00526, EC 3.5.1.15). Catalysed by aspartoacylase: ASPA.
* 4-Trimethylammoniobutanal <=> 4-Trimethylammoniobutanoate. 4-Trimethylammoniobutanal + NAD+ + H2O <=> 4-Trimethylammoniobutanoate + NADH + H+ (R03283, EC 1.2.1.3, 1.2.1.47). Catalysed by aldehyde dehydrogenase (NAD+): ALDH16A1, 118715078, ALDH1B1, ALDH2, ALDH3A2; aldehyde dehydrogenase family 9 member A1: ALDH9A1; aldehyde dehydrogenase family 7 member A1: ALDH7A1.
* 4-Trimethylammoniobutanoate <=> Carnitine. 4-Trimethylammoniobutanoate + 2-Oxoglutarate + Oxygen <=> Carnitine + Succinate + CO2 (R02397, EC 1.14.11.1). Catalysed by gamma-butyrobetaine dioxygenase: BBOX1 (118713224).
* D-myo-Inositol 1,3-bisphosphate <=> Inositol 1-phosphate. D-myo-Inositol 1,3-bisphosphate + H2O <=> Inositol 1-phosphate + Orthophosphate (R03330, EC 3.1.3.64). Catalysed by myotubularin: MTM1.
* Protein lysine <=> Procollagen 5-hydroxy-L-lysine. Protein lysine + 2-Oxoglutarate + Oxygen <=> Procollagen 5-hydroxy-L-lysine + Succinate + CO2 (R03376, EC 1.14.11.4). Catalysed by procollagen-lysine,2-oxoglutarate 5-dioxygenase 1: PLOD1 (118732047); procollagen-lysine,2-oxoglutarate 5-dioxygenase 2: PLOD2 (118722361); lysyl hydroxylase/galactosyltransferase/glucosyltransferase: PLOD3 (118703384).
* Procollagen 5-hydroxy-L-lysine <=> 5-(D-Galactosyloxy)-L-lysine-procollagen. UDP-alpha-D-galactose + Procollagen 5-hydroxy-L-lysine <=> UDP + 5-(D-Galactosyloxy)-L-lysine-procollagen (R03380, EC 2.4.1.50). Catalysed by collagen beta-1,O-galactosyltransferase: COLGALT2 (118721480), COLGALT1 (118725917); lysyl hydroxylase/galactosyltransferase/glucosyltransferase: PLOD3.
* L-Hydroxylysine <=> 5-Phosphooxy-L-lysine. GTP + L-Hydroxylysine <=> GDP + 5-Phosphooxy-L-lysine (R03378, EC 2.7.1.81). Catalysed by hydroxylysine kinase: HYKK (118706351).
* 5-Phosphooxy-L-lysine <=> L-2-Aminoadipate 6-semialdehyde. 5-Phosphooxy-L-lysine + H2O <=> L-2-Aminoadipate 6-semialdehyde + Ammonia + Orthophosphate (R10270, EC 4.2.3.134). Catalysed by 5-phosphonooxy-L-lysine phospho-lyase: PHYKPL (118711425).
* 1-(1-Alkenyl)-sn-glycero-3-phosphoethanolamine <=> sn-Glycero-3-phosphoethanolamine. 1-(1-Alkenyl)-sn-glycero-3-phosphoethanolamine + H2O <=> Aldehyde + sn-Glycero-3-phosphoethanolamine (R03415, EC 3.3.2.2). Catalysed by alkenylglycerophosphocholine hydrolase: TMEM86A (118713247), 118715920, 118715921.
